One subsystem of Achromobacter xylosoxidans GCA_001299035.1 (cristalzucsd/Achromobacter_xylosoxidans), a genome-scale metabolic model of Achromobacter xylosoxidans: 27 reactions and 22 genes.
The model file names no subsystems; reactions are grouped by the subsystem or pathway that their identifiers have in BiGG, VMH, KEGG or MetaCyc, so a group may be only a fragment of its pathway.

reaction | equation | compartment | EC | gene rule | PMID
Dihydroorotase | (S)-Dihydroorotate + H2O <=> H+ + N-Carbamoyl-L-aspartate | cytoplasm | 3.5.2.3 | G_CUJ63532__46__1 [CUJ63532.1] | -
Orotidine-5'-phosphate decarboxylase | H+ + Orotidine 5'-phosphate => UMP + CO2 | cytoplasm | 4.1.1.23 | G_CUI79687__46__1 [CUI79687.1] | -
Orotate phosphoribosyltransferase | Orotidine 5'-phosphate + Diphosphate <=> 5-Phospho-alpha-D-ribose 1-diphosphate + Orotate | cytoplasm | 2.4.2.10 | G_CUJ29533__46__1 [CUJ29533.1] | -
Glutamine phosphoribosyldiphosphate amidotransferase | L-Glutamine + H2O + 5-Phospho-alpha-D-ribose 1-diphosphate => Diphosphate + L-Glutamate + 5-Phospho-beta-D-ribosylamine | cytoplasm | 2.4.2.14 | G_CUJ15318__46__1 [CUJ15318.1] or G_CUJ15318__46__1 [CUJ15318.1] | -
Phosphoribosylglycinamide synthase | ATP + Glycine + 5-Phospho-beta-D-ribosylamine <=> H+ + ADP + Phosphate + N1-(5-Phospho-D-ribosyl)glycinamide | cytoplasm | 6.3.4.13 | G_CUJ51529__46__1 [CUJ51529.1] | -
GAR transformylase-T | ATP + Formate + N1-(5-Phospho-D-ribosyl)glycinamide => H+ + ADP + Phosphate + N2-Formyl-N1-(5-phospho-D-ribosyl)glycinamide | cytoplasm | 2.1.2.- | G_CUJ43828__46__1 [CUJ43828.1] | -
Phosphoribosylformylglycinamidine synthase | ATP + L-Glutamine + H2O + N2-Formyl-N1-(5-phospho-D-ribosyl)glycinamide => 2-(Formamido)-N1-(5-phospho-D-ribosyl)acetamidine + H+ + ADP + Phosphate + L-Glutamate | cytoplasm | 6.3.5.3 | G_CUI44784__46__1 [CUI44784.1] or G_CUI44784__46__1 [CUI44784.1] | -
Phosphoribosylaminoimidazole synthase | 2-(Formamido)-N1-(5-phospho-D-ribosyl)acetamidine + ATP => 2 H+ + ADP + 5-amino-1-(5-phospho-D-ribosyl)imidazole + Phosphate | cytoplasm | 6.3.3.1 | G_CUJ36046__46__1 [CUJ36046.1] | -
Phosphoribosylaminoimidazole carboxylase | 5-amino-1-(5-phospho-D-ribosyl)imidazole + ATP + Bicarbonate => H+ + ADP + Phosphate + 5-phosphoribosyl-5-carboxyaminoimidazole | cytoplasm | 6.3.4.18 | G_CUI73511__46__1 [CUI73511.1] | -
Phosphoribosylaminoimidazole carboxylase (mutase rxn) | 5-amino-1-(5-phospho-D-ribosyl)imidazole-4-carboxylate <=> 5-phosphoribosyl-5-carboxyaminoimidazole | cytoplasm | 5.4.99.18 | G_CUI73540__46__1 [CUI73540.1] | -
Phosphoribosylglycinamide formyltransferase | 10-Formyltetrahydrofolate + N1-(5-Phospho-D-ribosyl)glycinamide <=> H+ + 5,6,7,8-Tetrahydrofolate + N2-Formyl-N1-(5-phospho-D-ribosyl)glycinamide | cytoplasm | 2.1.2.2 | G_CUI39862__46__1 [CUI39862.1] | -
Phosphoribosylaminoimidazolecarboxamide formyltransferase | 10-Formyltetrahydrofolate + 5-Amino-1-(5-Phospho-D-ribosyl)imidazole-4-carboxamide <=> 5,6,7,8-Tetrahydrofolate + 5-Formamido-1-(5-phospho-D-ribosyl)imidazole-4-carboxamide | cytoplasm | 2.1.2.3 | G_CUJ38361__46__1 [CUJ38361.1] | -
IMP cyclohydrolase | IMP + H2O <=> 5-Formamido-1-(5-phospho-D-ribosyl)imidazole-4-carboxamide | cytoplasm | 2.1.2.3, 3.5.4.10 | G_CUJ38361__46__1 [CUJ38361.1] | -
Dihydoorotic acid dehydrogenase (quinone8) | (S)-Dihydroorotate + Ubiquinone-8 => Ubiquinol-8 + Orotate | cytoplasm | - | G_CUJ39053__46__1 [CUJ39053.1] | -
CTP synthase (glutamine) | ATP + UTP + L-Glutamine + H2O => 2 H+ + CTP + ADP + Phosphate + L-Glutamate | cytoplasm | 6.3.4.2 | G_CUJ04929__46__1 [CUJ04929.1] | -
Aspartate carbamoyltransferase | L-Aspartate + Carbamoyl phosphate => H+ + Phosphate + N-Carbamoyl-L-aspartate | cytoplasm | 2.1.3.2 | G_CUJ74866__46__1 [CUJ74866.1] or G_CUI99306__46__1 [CUI99306.1] | -
Phosphoribosylaminoimidazolesuccinocarboxamide synthase | L-Aspartate + 5-amino-1-(5-phospho-D-ribosyl)imidazole-4-carboxylate + ATP => H+ + ADP + Phosphate + (S)-2-[5-Amino-1-(5-phospho-D-ribosyl)imidazole-4-carboxamido]succinate | cytoplasm | 6.3.2.6 | G_CUI73612__46__1 [CUI73612.1] | -
Adenylosuccinate lyase | (S)-2-[5-Amino-1-(5-phospho-D-ribosyl)imidazole-4-carboxamido]succinate <=> 5-Amino-1-(5-Phospho-D-ribosyl)imidazole-4-carboxamide + Fumarate | cytoplasm | 4.3.2.2 | G_CUI97534__46__1 [CUI97534.1] | -
Adenylsuccinate lyase | N6-(1,2-Dicarboxyethyl)-AMP <=> Fumarate + AMP | cytoplasm | 4.3.2.2 | G_CUI97534__46__1 [CUI97534.1] | -
Fumarate dependent DHORD | (S)-Dihydroorotate + Fumarate => Orotate + Succinate | cytoplasm | 1.3.98.1 | - | -
Purine Nucleoside Phorphoramidase | GMP-N-?-(N-?-acetyl lysine methyl ester) 5'-phosphoramidate + H2O => N-?-acetyl lysine methyl ester + GMP | cytoplasm | - | G_CUI91807__46__1 [CUI91807.1] | -
GMP reductase | 2 H+ + GMP + NADPH => IMP + Ammonium + NADP+ | cytoplasm | 1.7.1.7 | G_CUI47383__46__1 [CUI47383.1] | -
IMP dehydrogenase | IMP + NAD+ + H2O => H+ + Xanthosine 5'-phosphate + NADH | cytoplasm | 1.1.1.205 | G_CUI47383__46__1 [CUI47383.1] | -
GMP synthase | ATP + L-Glutamine + Xanthosine 5'-phosphate + H2O => 2 H+ + Diphosphate + L-Glutamate + GMP + AMP | cytoplasm | 6.3.5.2 | G_CUI47409__46__1 [CUI47409.1] | -
GMP synthase | Ammonium + ATP + Xanthosine 5'-phosphate => 2 H+ + Diphosphate + GMP + AMP | cytoplasm | 6.3.5.2 | G_CUI47409__46__1 [CUI47409.1] | -
Adenylosuccinate synthase | L-Aspartate + IMP + GTP => 2 H+ + Phosphate + GDP + N6-(1,2-Dicarboxyethyl)-AMP | cytoplasm | 6.3.4.4 | G_CUJ52784__46__1 [CUJ52784.1] | -
Dihydroorotic acid (menaquinone-8) | (S)-Dihydroorotate + Menaquinone 8 => Menaquinol 8 + Orotate | cytoplasm | - | - | -

Subsystem: Purine and Pyrimidine Biosynthesis